UMP biosynthesis I in Isoalcanivorax pacificus
Subsystem of Alcanivorax-pacificus (paromita98/RECONSTRUCTION-OF-GENOME-SCALE-METABOLIC-MODEL), a genome-scale metabolic model of Isoalcanivorax pacificus. It holds 11 reactions and 7 genes.

1. hydrogen-carbonate:L-glutamine amido-ligase (ADP-forming, carbamate-phosphorylating), EC 6.3.5.5, 2.7.2.9
   H2O + 2 ATP + L-Glutamine + H2CO3 -> Phosphate + 2 H+ + 2 ADP + L-Glutamate + Carbamoylphosphate  (cytosol)
   Genes: NZ_CP004387_1_3713722_3710510 and NZ_CP004387_1_3714897_3713785
   KEGG R00575; MetaNetX MNXR96485

2. Carbamoyl-phosphate:L-aspartate carbamoyltransferase, EC 2.1.3.2
   Carbamoylphosphate + L-Aspartate <-> Phosphate + H+ + N-Carbamoyl-L-aspartate  (cytosol)
   KEGG R01397; MetaNetX MNXR96080

3. (S)-Dihydroorotate amidohydrolase, EC 3.5.2.3
   H2O + S-Dihydroorotate <-> H+ + N-Carbamoyl-L-aspartate  (cytosol)
   Genes: NZ_CP004387_1_2678954_2679982 or NZ_CP004387_1_4009763_4011010
   KEGG R01993; MetaNetX MNXR97428

4. rxn07456, EC 6.3.5.5, 2.7.2.9
   NH3 + 2 ATP + H2CO3 -> Phosphate + 2 H+ + 2 ADP + Carbamoylphosphate  (cytosol)
   Genes: NZ_CP004387_1_3713722_3710510 and NZ_CP004387_1_3714897_3713785
   KEGG R07641; MetaNetX MNXR96486

5. (S)-dihydroorotate:quinone oxidoreductase, EC 1.3.5.2
   S-Dihydroorotate + Ubiquinone-8 -> Orotate + Ubiquinol-8  (cytosol)
   Genes: NZ_CP004387_1_2267429_2266434

6. Orotidine-5'-phosphate:diphosphate phospho-alpha-D-ribosyl-transferase, EC 2.4.2.10
   PRPP + Orotate -> PPi + H+ + Orotidylic acid  (cytosol)
   Genes: NZ_CP004387_1_81241_81876
   KEGG R01870; MetaNetX MNXR102231

7. orotidine-5'-phosphate carboxy-lyase (UMP-forming), EC 4.1.1.23
   H+ + Orotidylic acid -> CO2 + UMP  (cytosol)
   Genes: NZ_CP004387_1_2375077_2374421
   KEGG R00965; MetaNetX MNXR102190

8. 5-fluorouridine monophosphate:diphosphate phospho-alpha-D-ribosyl-transferase, EC 2.4.2.10
   PRPP + 5-FU -> PPi + 5-Fluorouridine monophosphate  (cytosol)
   Genes: NZ_CP004387_1_81241_81876
   KEGG R08231; MetaNetX MNXR95071

9. dihydroorotate dehydrogenase, EC 1.3.5.2
   S-Dihydroorotate + Menaquinone 7 -> Orotate + mql7  (cytosol)
   Genes: NZ_CP004387_1_2267429_2266434

10. dihydroorotate dehydrogenase, EC 1.3.5.2
   S-Dihydroorotate + methylmenaquinone 7 -> Orotate + methymenaquinol 7  (cytosol)
   Genes: NZ_CP004387_1_2267429_2266434

11. (S)-dihydroorotate:quinone oxidoreductase, EC 1.3.5.2
   S-Dihydroorotate + Chinone -> Orotate + Quinol  (cytosol)
   Genes: NZ_CP004387_1_2267429_2266434

Genes: NZ_CP004387_1_3713722_3710510, NZ_CP004387_1_3714897_3713785, NZ_CP004387_1_2375077_2374421, NZ_CP004387_1_81241_81876, NZ_CP004387_1_2678954_2679982, NZ_CP004387_1_4009763_4011010, NZ_CP004387_1_2267429_2266434